Vitamin B6 metabolism in Granulicella mallensis MP5ACTX8
Subsystem of KBase model GCF_000178955.2, a genome-scale metabolic model of Granulicella mallensis MP5ACTX8. It holds 3 reactions and 6 genes.
The model file names no subsystems; reactions are grouped by the subsystem or pathway that their identifiers have in BiGG, VMH, KEGG or MetaCyc, so a group may be only a fragment of its pathway.

1. D-erythrose 4-phosphate:NAD+ oxidoreductase, EC 1.2.1.72
   H2O + NAD + D-Erythrose4-phosphate -> NADH + 2 H+ + 4-Phosphoerythronate  (cytosol)
   Genes: ACIX8_RS07670

2. O-Phospho-4-hydroxy-L-threonine phospho-lyase (adding water), EC 4.2.3.1
   H2O + 4-(Phosphonooxy)-threonine -> Phosphate + 4-Hydroxy-L-threonine  (cytosol)
   Genes: ACIX8_RS13295 and ACIX8_RS18195 and ACIX8_RS15905

3. Pyridoxal 5-phosphate synthase
   L-Glutamine + Glyceraldehyde3-phosphate + D-Ribulose5-phosphate -> 3 H2O + Phosphate + Pyridoxal phosphate + L-Glutamate + H+  (cytosol)
   Genes: ACIX8_RS06735 or ACIX8_RS06745

Genes: ACIX8_RS07670, ACIX8_RS13295, ACIX8_RS18195, ACIX8_RS15905, ACIX8_RS06735, ACIX8_RS06745